Pentose phosphate pathway in Pantoea dispersa
Subsystem of Pantoea.dispersa_8_model (LanCong07/maize), a genome-scale metabolic model of Pantoea dispersa. It holds 6 reactions and 1 gene.
The model file names no subsystems; reactions are grouped by the subsystem or pathway that their identifiers have in BiGG, VMH, KEGG or MetaCyc, so a group may be only a fragment of its pathway.

- 6-Phospho-D-gluconate + NADP+ → CO2 + NADPH + D-Ribulose 5-phosphate in the cytosol. Phosphogluconate dehydrogenase (EC 1.1.1.351, 1.1.1.44), encoded by bin2_SPAdes_re_assembly_contigs_fa_46.
- D-Ribulose 5-phosphate ⇌ D-Xylulose 5-phosphate in the cytosol. Ribulose 5-phosphate 3-epimerase (EC 5.1.3.1), no gene assigned.
- Alpha-D-Ribose 5-phosphate + D-Xylulose 5-phosphate ⇌ Glyceraldehyde 3-phosphate + Sedoheptulose 7-phosphate in the cytosol. Transketolase (EC 2.2.1.1), no gene assigned.
- Glyceraldehyde 3-phosphate + Sedoheptulose 7-phosphate ⇌ D-Erythrose 4-phosphate + D-Fructose 6-phosphate in the cytosol. Transaldolase (EC 2.2.1.2), no gene assigned.
- D-Erythrose 4-phosphate + D-Xylulose 5-phosphate ⇌ D-Fructose 6-phosphate + Glyceraldehyde 3-phosphate in the cytosol. Transketolase (EC 2.2.1.1), no gene assigned.
- Alpha-D-Ribose 5-phosphate ⇌ D-Ribulose 5-phosphate in the cytosol. Ribose-5-phosphate isomerase (EC 5.3.1.6), no gene assigned.